Mergem of  translated to metanetx (mergem v1.1.0) (natJimenez/eukaryo_methods): genome-scale metabolic model of an organism or community that the file does not name
File au2_C_griseus.xml in the GitHub repository natJimenez/eukaryo_methods.

The model has 2278 reactions, 2689 metabolites and 4503 genes. Metabolites by compartment: cytosol 2662, extracellular 27.

Subsystems (reactions, genes):
- Reactions with no subsystem: 886, 2881
- tRNA charging: 21, 50
- Ac/N-end rule pathway: 21, 17
- ganglio-series glycosphingolipids biosynthesis: 20, 17
- ultra-long-chain fatty acid biosynthesis: 20, 17
- bile acid biosynthesis, neutral pathway: 18, 22
- very long chain fatty acid biosynthesis II: 16, 17
- protein N-glycosylation initial phase (eukaryotic): 15, 26
- tRNA methylation (yeast): 15, 19
- heterolactic fermentation: 14, 131
- noradrenaline and adrenaline degradation: 13, 33
- plasmalogen biosynthesis I (aerobic): 12, 59
- neolacto-series glycosphingolipids biosynthesis: 12, 21
- Bifidobacterium shunt: 11, 124
- formaldehyde assimilation III (dihydroxyacetone cycle): 11, 89
- gluconeogenesis III: 11, 110
- thyroid hormone metabolism II (via conjugation and/or degradation): 11, 39
- anandamide biosynthesis I: 11, 97
- gluconeogenesis I: 10, 111
- complex N-linked glycan biosynthesis (vertebrates): 10, 25
- superpathway of pyrimidine deoxyribonucleotides de novo biosynthesis (E. coli): 10, 35
- docosahexaenoate biosynthesis III (6-desaturase, mammals): 10, 32
- (4Z,7Z,10Z,13Z,16Z)-docosapentaenoate biosynthesis (6-desaturase): 10, 32
- Arg/N-end rule pathway (eukaryotic): 10, 10
- folate transformations II: 9, 14
- Calvin-Benson-Bassham cycle: 9, 22
- ABH and Lewis epitopes biosynthesis from type 2 precursor disaccharide: 9, 18
- ABH and Lewis epitopes biosynthesis from type 1 precursor disaccharide: 9, 14
- TCA cycle III (animals): 9, 23
- glycolysis II (from fructose 6-phosphate): 9, 110
- glycolysis I (from glucose 6-phosphate): 9, 110
- glycolysis III (from glucose): 9, 115
- protein N-glycosylation processing phase (plants and animals): 9, 12
- pyrimidine deoxyribonucleotides de novo biosynthesis I: 9, 827
- methylaspartate cycle: 9, 22
- anaerobic energy metabolism (invertebrates, mitochondrial): 8, 20
- folate transformations I: 8, 11
- N10-formyl-tetrahydrofolate biosynthesis: 8, 14
- Rubisco shunt: 8, 38
- terminal O-glycans residues modification (via type 2 precursor disaccharide): 8, 28
- heparan sulfate biosynthesis: 8, 18
- biosynthesis of Lewis epitopes (H. pylori): 8, 20
- superpathway of glucose and xylose degradation: 8, 113
- formaldehyde assimilation I (serine pathway): 8, 33
- sphingolipid biosynthesis (plants): 8, 19
- pyridoxal 5'-phosphate salvage II (plants): 8, 6
- 3-hydroxypropanoate/4-hydroxybutanate cycle: 8, 37
- mixed acid fermentation: 8, 31
- pyrimidine deoxyribonucleotides de novo biosynthesis III: 8, 825
- pyrimidine deoxyribonucleotides biosynthesis from CTP: 8, 828
- phytate degradation II: 8, 1
- 3-phosphoinositide biosynthesis: 7, 89
- isoprene biosynthesis II (engineered): 7, 17
- mevalonate pathway I: 7, 17
- C4 photosynthetic carbon assimilation cycle, NAD-ME type: 7, 25
- L-valine degradation I: 7, 9
- lacto-series glycosphingolipids biosynthesis: 7, 15
- TCA cycle I (prokaryotic): 7, 19
- TCA cycle II (plants and fungi): 7, 18
- glycolysis IV (plant cytosol): 7, 108
- gluconeogenesis II (Methanobacterium thermoautotrophicum): 7, 54
- Entner-Doudoroff pathway I: 7, 102
- 3-phosphoinositide degradation: 7, 30
- C4 photosynthetic carbon assimilation cycle, PEPCK type: 7, 25
- lipoxin biosynthesis: 7, 10
- L-citrulline biosynthesis: 7, 10
- TCA cycle V (2-oxoglutarate synthase): 7, 19
- protein ubiquitination: 7, 347
- resolvin D biosynthesis: 7, 46
- anandamide biosynthesis II: 7, 88
- cholesterol biosynthesis II (via 24,25-dihydrolanosterol): 7, 11
- cholesterol biosynthesis I: 7, 11
- androgen biosynthesis: 6, 11
- procollagen hydroxylation and glycosylation: 6, 15
- thyroid hormone metabolism I (via deiodination): 6, 3
- formaldehyde assimilation II (assimilatory RuMP Cycle): 6, 13
- complex N-linked glycan biosynthesis (plants): 6, 10
- globo-series glycosphingolipids biosynthesis: 6, 12
- inositol diphosphates biosynthesis: 6, 6
- L-leucine degradation I: 6, 10
- glycolysis V (Pyrococcus): 6, 41
- glycerol degradation to butanol: 6, 103
- sphingolipid biosynthesis (yeast): 6, 8
- tRNA processing: 6, 17
- plasmalogen degradation: 6, 48
- L-histidine degradation III: 6, 11
- purine nucleobases degradation II (anaerobic): 6, 17
- L-arginine biosynthesis II (acetyl cycle): 6, 8
- fatty acid beta-oxidation I: 6, 51
- fatty acid beta-oxidation VI (peroxisome): 6, 38
- purine ribonucleosides degradation: 6, 13
- leukotriene biosynthesis: 6, 9
- partial TCA cycle (obligate autotrophs): 6, 16
- UMP biosynthesis I: 6, 4
- reductive TCA cycle I: 6, 20
- heme degradation I: 6, 29
- 3-hydroxypropanoate cycle: 6, 22
- pyrimidine deoxyribonucleotides de novo biosynthesis IV: 6, 820
- ceramide and sphingolipid recycling and degradation (yeast): 6, 7
- TCA cycle IV (2-oxoglutarate decarboxylase): 6, 15
- stachyose degradation: 6, 8
- photorespiration: 6, 11
- icosapentaenoate biosynthesis II (6-desaturase, mammals): 6, 29
- icosapentaenoate biosynthesis III (8-desaturase, mammals): 6, 36
- pyridine nucleotide cycling (plants): 6, 12
- serotonin degradation: 6, 65
- D-myo-inositol (1,4,5)-trisphosphate biosynthesis: 5, 40
- L-isoleucine degradation I: 5, 13
- mevalonate pathway II (archaea): 5, 15
- phosphatidate biosynthesis (yeast): 5, 28
- L-tryptophan degradation XI (mammalian, via kynurenine): 5, 7
- pentose phosphate pathway (non-oxidative branch): 5, 8
- retinol biosynthesis: 5, 72
- mucin core 1 and core 2 O-glycosylation: 5, 35
- i antigen and I antigen biosynthesis: 5, 19
- 1D-myo-inositol hexakisphosphate biosynthesis II (mammalian): 5, 15
- 1D-myo-inositol hexakisphosphate biosynthesis I (from Ins(1,4,5)P3): 5, 4
- 1D-myo-inositol hexakisphosphate biosynthesis V (from Ins(1,3,4)P3): 5, 3
- TCA cycle VII (acetate-producers): 5, 13
- Entner-Doudoroff pathway II (non-phosphorylative): 5, 30
- 1-butanol autotrophic biosynthesis (engineered): 5, 37
- sucrose degradation V (sucrose alpha-glucosidase): 5, 13
- anaerobic energy metabolism (invertebrates, cytosol): 5, 15
- purine nucleobases degradation I (anaerobic): 5, 15
- L-arginine biosynthesis III (via N-acetyl-L-citrulline): 5, 7
- fatty acid beta-oxidation II (peroxisome): 5, 38
- adenosine nucleotides degradation II: 5, 32
- inosine-5'-phosphate biosynthesis II: 5, 3
- 5-aminoimidazole ribonucleotide biosynthesis I: 5, 4
- D-galactose degradation V (Leloir pathway): 5, 11
- D-galactose degradation I (Leloir pathway): 5, 11
- adenosine nucleotides degradation I: 5, 26
- L-Ndelta-acetylornithine biosynthesis: 5, 6
- urea cycle: 5, 8
- UMP biosynthesis III: 5, 3
- UMP biosynthesis II: 5, 3
- type I lipoteichoic acid biosynthesis (S. aureus): 5, 17
- sphingosine and sphingosine-1-phosphate metabolism: 5, 45
- TCA cycle VI (Helicobacter): 5, 14
- UTP and CTP dephosphorylation I: 5, 27
- pyrimidine deoxyribonucleosides salvage: 5, 12
- folate polyglutamylation: 5, 8
- pyruvate fermentation to propanoate I: 5, 9
- incomplete reductive TCA cycle: 5, 12
- UDP-N-acetyl-D-galactosamine biosynthesis II: 5, 13
- glycogen degradation II: 5, 22
- UDP-N-acetyl-D-glucosamine biosynthesis II: 5, 12
- hydrogen sulfide biosynthesis II (mammalian): 5, 2
- NAD salvage pathway I (PNC VI cycle): 5, 11
- CMP-N-acetylneuraminate biosynthesis I (eukaryotes): 5, 6
- L-phenylalanine degradation IV (mammalian, via side chain): 5, 18
- pyridoxal 5'-phosphate salvage I: 5, 4
- C20 prostanoid biosynthesis: 5, 12
- melatonin degradation I: 5, 103
- spermine and spermidine degradation I: 5, 4
- xyloglucan degradation II (exoglucanase): 5, 6
- arachidonate biosynthesis V (8-detaturase, mammals): 5, 21
- aspirin triggered resolvin D biosynthesis: 5, 37
- molybdopterin biosynthesis: 5, 6
- cholesterol biosynthesis (plants, early side-chain reductase): 5, 9
- palmitoyl ethanolamide biosynthesis: 5, 42
- ubiquinol-10 biosynthesis (eukaryotic): 5, 6
- palmitate biosynthesis I (type I fatty acid synthase): 5, 1
- nicotine degradation V: 5, 92
- zymosterol biosynthesis: 5, 8
- dopamine degradation: 5, 36
- mevalonate pathway III (archaea): 4, 14
- chitin degradation to ethanol: 4, 20
- vitamin K-epoxide cycle: 4, 5
- aerobic respiration II (cytochrome c) (yeast): 4, 63
- aerobic respiration I (cytochrome c): 4, 65
- L-tryptophan degradation to 2-amino-3-carboxymuconate semialdehyde: 4, 7
- L-lysine degradation XI (mammalian): 4, 4
- reductive acetyl coenzyme A pathway I (homoacetogenic bacteria): 4, 7
- drosopterin and aurodrosopterin biosynthesis: 4, 7
- ubiquinol-9 biosynthesis (eukaryotic): 4, 4
- the visual cycle I (vertebrates): 4, 18
- phosphatidylcholine acyl editing: 4, 60
- glutathione-mediated detoxification I: 4, 45
- protein O-mannosylation III (mammals, core M3): 4, 7
- glycosaminoglycan-protein linkage region biosynthesis: 4, 7
- gala-series glycosphingolipids biosynthesis: 4, 12
- 1D-myo-inositol hexakisphosphate biosynthesis IV (Dictyostelium): 4, 4
- D-myo-inositol-5-phosphate metabolism: 4, 44
- ethylene biosynthesis V (engineered): 4, 30
- photosynthetic 3-hydroxybutanoate biosynthesis (engineered): 4, 32
- Entner-Doudoroff pathway III (semi-phosphorylative): 4, 32
- ceramide de novo biosynthesis: 4, 16
- ketogenesis: 4, 21
- phospholipases: 4, 71
- phosphatidate metabolism, as a signaling molecule: 4, 45
- chitin degradation I (archaea): 4, 13
- L-tyrosine degradation I: 4, 7
- tetrapyrrole biosynthesis II (from glycine): 4, 6
- gamma-glutamyl cycle: 4, 9
- S-methyl-5-thio-alpha-D-ribose 1-phosphate degradation I: 4, 6
- fatty acid beta-oxidation (peroxisome, yeast): 4, 27
- purine deoxyribonucleosides degradation I: 4, 11
- adenine and adenosine salvage III: 4, 13
- nucleoside and nucleotide degradation (archaea): 4, 9
- putrescine biosynthesis IV: 4, 10
- inosine-5'-phosphate biosynthesis I: 4, 3
- superpathway of 5-aminoimidazole ribonucleotide biosynthesis: 4, 4
- 5-aminoimidazole ribonucleotide biosynthesis II: 4, 4
- L-proline biosynthesis II (from arginine): 4, 6
- L-arginine biosynthesis I (via L-ornithine): 4, 6
- L-arginine biosynthesis IV (archaebacteria): 4, 6
- glyoxylate assimilation: 4, 20
- L-glutamine biosynthesis III: 4, 14
- homocysteine and cysteine interconversion: 4, 5
- purine deoxyribonucleosides salvage: 4, 25
- pyrimidine deoxyribonucleotide phosphorylation: 4, 21
- coenzyme A biosynthesis II (eukaryotic): 4, 4
- coenzyme A biosynthesis I (prokaryotic): 4, 4
- diacylglycerol and triacylglycerol biosynthesis: 4, 43
- diphthamide biosynthesis II (eukaryotes): 4, 5
- catecholamine biosynthesis: 4, 9
- pyrimidine deoxyribonucleotides de novo biosynthesis II: 4, 31
- sucrose biosynthesis I (from photosynthesis): 4, 76
- reductive TCA cycle II: 4, 11
- guanosine ribonucleotides de novo biosynthesis: 4, 41
- glycogen degradation I: 4, 19
- chitin derivatives degradation: 4, 6
- tetrapyrrole biosynthesis I (from glutamate): 4, 5
- L-proline biosynthesis III: 4, 4
- glycogen biosynthesis II (from UDP-D-Glucose): 4, 4
- glutathione-mediated detoxification II: 4, 41
- guanosine nucleotides degradation III: 4, 26
- inosine 5'-phosphate degradation: 4, 26
- crotonyl-CoA/ethylmalonyl-CoA/hydroxybutyryl-CoA cycle (engineered): 4, 9
- NAD de novo biosynthesis I (from aspartate): 4, 8
- 4-amino-2-methyl-5-diphosphomethylpyrimidine biosynthesis II: 4, 6
- heme b biosynthesis I (aerobic): 4, 4
- superpathway of heme b biosynthesis from uroporphyrinogen-III: 4, 4
- thyroid hormone biosynthesis: 4, 2
- very long chain fatty acid biosynthesis I: 4, 18
- arachidonate biosynthesis III (6-desaturase, mammals): 4, 14
- icosapentaenoate biosynthesis V (8-desaturase, lower eukaryotes): 4, 17
- juniperonate biosynthesis: 4, 17
- lipoate biosynthesis and incorporation (yeast): 4, 3
- phospholipid remodeling (phosphatidylethanolamine, yeast): 4, 65
- 7-(3-amino-3-carboxypropyl)-wyosine biosynthesis: 4, 6
- sterol:steryl ester interconversion (yeast): 4, 23
- sciadonate biosynthesis: 4, 17
- arachidonate biosynthesis IV (8-detaturase, lower eukaryotes): 4, 17
- aspirin triggered resolvin E biosynthesis: 4, 40
- phytosterol biosynthesis (plants): 4, 5
- stearate biosynthesis I (animals and fungi): 4, 41
- stearate biosynthesis III (fungi): 4, 23
- (S)-reticuline biosynthesis I: 4, 7
- mineralocorticoid biosynthesis: 4, 3
- phytol degradation: 4, 44
- propanoate fermentation to 2-methylbutanoate: 3, 10
- 1,3-propanediol biosynthesis (engineered): 3, 15
- glutathione-peroxide redox reactions: 3, 29
- L-carnitine biosynthesis: 3, 2
- 2-oxoisovalerate decarboxylation to isobutanoyl-CoA: 3, 5
- uracil degradation I (reductive): 3, 8
- pentose phosphate pathway (partial): 3, 4
- phosphatidylcholine biosynthesis V: 3, 1
- L-methionine salvage from L-homocysteine: 3, 2
- glycine betaine degradation I: 3, 4
- ubiquinol-9 biosynthesis (prokaryotic): 3, 4
- mucin core 3 and core 4 O-glycosylation: 3, 19
- chondroitin biosynthesis: 3, 8
- beta-alanine biosynthesis II: 3, 4
- D-myo-inositol (1,3,4)-trisphosphate biosynthesis: 3, 16
- D-myo-inositol (3,4,5,6)-tetrakisphosphate biosynthesis: 3, 2
- D-myo-inositol (1,4,5,6)-tetrakisphosphate biosynthesis: 3, 2
- 1D-myo-inositol hexakisphosphate biosynthesis III (Spirodela polyrrhiza): 3, 3
- GDP-mannose biosynthesis: 3, 6
- L-ascorbate biosynthesis I (L-galactose pathway): 3, 6
- phosphatidylethanolamine biosynthesis II: 3, 10
- type IV lipoteichoic acid biosynthesis (S. pneumoniae): 3, 11
- choline biosynthesis III: 3, 15
- phosphatidylcholine biosynthesis I: 3, 13
- superpathway of phospholipid biosynthesis II (plants): 3, 5
- L-selenocysteine biosynthesis II (archaea and eukaryotes): 3, 6
- 2-oxoglutarate decarboxylation to succinyl-CoA: 3, 8
- ketolysis: 3, 19
- octanoyl-[acyl-carrier protein] biosynthesis (mitochondria, yeast): 3, 5
- D-myo-inositol (1,4,5)-trisphosphate degradation: 3, 17
- chitin degradation II (Vibrio): 3, 16
- sucrose degradation III (sucrose invertase): 3, 9
- L-asparagine degradation III (mammalian): 3, 6
- urate conversion to allantoin I: 3, 3
- erythro-tetrahydrobiopterin biosynthesis I: 3, 7
- 5-oxo-L-proline metabolism: 3, 5
- pentose phosphate pathway (oxidative branch) I: 3, 4
- formaldehyde oxidation I: 3, 4
- ethanol degradation IV: 3, 26
- ethanol degradation II: 3, 31
- L-glutamate degradation V (via hydroxyglutarate): 3, 16
- purine deoxyribonucleosides degradation II: 3, 11
- adenosine ribonucleotides de novo biosynthesis: 3, 21
- adenosine deoxyribonucleotides de novo biosynthesis II: 3, 24
- inosine-5'-phosphate biosynthesis III: 3, 3
- L-arginine degradation I (arginase pathway): 3, 4
- L-arginine degradation VI (arginase 2 pathway): 3, 5
- nitric oxide biosynthesis II (mammals): 3, 7
- indole-3-acetate biosynthesis II: 3, 6
- L-tryptophan degradation X (mammalian, via tryptamine): 3, 25
- 3-hydroxy-4-methyl-anthranilate biosynthesis II: 3, 6
- L-tryptophan degradation I (via anthranilate): 3, 6
- biotin-carboxyl carrier protein assembly: 3, 8
- reactive oxygen species degradation: 3, 27
- CDP-diacylglycerol biosynthesis I: 3, 26
- chondroitin sulfate biosynthesis: 3, 11
- dermatan sulfate biosynthesis: 3, 5
- glyoxylate cycle: 3, 5
- UTP and CTP dephosphorylation II: 3, 12
- UTP and CTP de novo biosynthesis: 3, 23
- pyrimidine deoxyribonucleosides degradation: 3, 7
- pyrimidine ribonucleosides salvage I: 3, 10
- guanosine deoxyribonucleotides de novo biosynthesis II: 3, 24
- diphthamide biosynthesis I (archaea): 3, 4
- dolichol and dolichyl phosphate biosynthesis: 3, 5
- methyl ketone biosynthesis (engineered): 3, 20
- unsaturated, even numbered fatty acid beta-oxidation: 3, 11
- stellatic acid biosynthesis: 3, 14
- formate assimilation into 5,10-methylenetetrahydrofolate: 3, 6
- bisabolene biosynthesis (engineered): 3, 17
- all-trans-farnesol biosynthesis: 3, 17
- trans, trans-farnesyl diphosphate biosynthesis: 3, 17
- sucrose degradation II (sucrose synthase): 3, 13
- superpathway of glyoxylate cycle and fatty acid degradation: 3, 7
- GABA shunt: 3, 8
- L-glutamate degradation IV: 3, 8
- D-galactose detoxification: 3, 5
- glycine cleavage: 3, 6
- ppGpp biosynthesis: 3, 22
- NAD/NADP-NADH/NADPH cytosolic interconversion (yeast): 3, 10
- sucrose biosynthesis II: 3, 13
- glucose and glucose-1-phosphate degradation: 3, 14
- D-glucuronate degradation I: 3, 3
- L-proline biosynthesis I: 3, 3
- L-ornithine biosynthesis II: 3, 2
- guanosine nucleotides degradation II: 3, 23
- histamine degradation: 3, 22
- L-histidine degradation VI: 3, 4
- L-histidine degradation I: 3, 4
- L-histidine degradation II: 3, 4
- L-serine biosynthesis II: 3, 5
- L-lysine degradation V: 3, 3
- C4 photosynthetic carbon assimilation cycle, NADP-ME type: 3, 21
- CMP-2-keto-3-deoxy-D-glycero-D-galacto-nononate biosynthesis: 3, 9
- propanoyl CoA degradation I: 3, 4
- mRNA capping I: 3, 4
- CMP-N-acetylneuraminate biosynthesis II (bacteria): 3, 4
- NAD(P)/NADPH interconversion: 3, 46
- NAD biosynthesis from 2-amino-3-carboxymuconate semialdehyde: 3, 8
- NAD salvage pathway II (PNC IV cycle): 3, 9
- NAD salvage pathway V (PNC V cycle): 3, 8
- peptidoglycan recycling I: 3, 5
- L-serine biosynthesis I: 3, 3
- starch biosynthesis: 3, 6
- 3,8-divinyl-chlorophyllide a biosynthesis III (aerobic, light independent): 3, 3
- 3,8-divinyl-chlorophyllide a biosynthesis I (aerobic, light-dependent): 3, 3
- putrescine degradation III: 3, 24
- thymine degradation: 3, 8
- fatty acid beta-oxidation V (unsaturated, odd number, di-isomerase-dependent): 3, 10
- seleno-amino acid biosynthesis (plants): 3, 5
- arachidonate biosynthesis I (6-desaturase, lower eukaryotes): 3, 10
- docosahexaenoate biosynthesis IV (4-desaturase, mammals): 3, 10
- docosahexaenoate biosynthesis I (lower eukaryotes): 3, 10
- 4-hydroxy-2-nonenal detoxification: 3, 43
- L-phenylalanine degradation V: 3, 7
- monoacylglycerol metabolism (yeast): 3, 20
- luteolin triglucuronide degradation: 3, 6
- propanoyl-CoA degradation II: 3, 8
- triacylglycerol degradation: 3, 45
- icosapentaenoate biosynthesis I (lower eukaryotes): 3, 10
- (4Z,7Z,10Z,13Z,16Z)-docosa-4,7,10,13,16-pentaenoate biosynthesis II (4-desaturase): 3, 10
- heme b biosynthesis IV (Gram-positive bacteria): 3, 3
- sulfide oxidation IV (metazoa): 3, 4
- 2-arachidonoylglycerol biosynthesis: 3, 40
- anandamide lipoxygenation: 3, 6
- ubiquinol-10 biosynthesis (prokaryotic): 3, 4
- pyruvate decarboxylation to acetyl CoA: 3, 6
- serotonin and melatonin biosynthesis: 3, 8
- nicotine degradation IV: 3, 97
- sterol biosynthesis (methylotrophs): 3, 5
- glucocorticoid biosynthesis: 3, 4
- glycerol-3-phosphate shuttle: 2, 4
- 2-nitrobenzoate degradation I: 2, 2
- oleate biosynthesis II (animals and fungi): 2, 27
- gamma-linolenate biosynthesis II (animals): 2, 19
- cobalamin salvage (eukaryotic): 2, 2
- 2-amino-3-carboxymuconate semialdehyde degradation to glutaryl-CoA: 2, 2
- L-lysine degradation II (L-pipecolate pathway): 2, 2
- ubiquinol-8 biosynthesis (eukaryotic): 2, 2
- ubiquinol-8 biosynthesis (prokaryotic): 2, 2
- glycine betaine degradation II (mammalian): 2, 3
- mRNA capping II: 2, 2
- phosphatidylcholine biosynthesis III: 2, 1
- wax esters biosynthesis II: 2, 19
- wax esters biosynthesis I: 2, 9
- NAD biosynthesis III (from nicotinamide): 2, 6
- beta-alanine degradation II: 2, 2
- NAD salvage pathway IV (from nicotinamide riboside): 2, 6
- phosphatidylcholine biosynthesis II: 2, 7
- cell-surface glycoconjugate-linked phosphocholine biosynthesis: 2, 10
- GDP-L-fucose biosynthesis II (from L-fucose): 2, 4
- poly(ribitol phosphate) wall teichoic acid biosynthesis I (B. subtilis): 2, 2
- poly(ribitol phosphate) wall teichoic acid biosynthesis II (S. aureus): 2, 2
- L-selenocysteine biosynthesis I (bacteria): 2, 5
- fructose 2,6-bisphosphate biosynthesis: 2, 6
- phosphatidylcholine resynthesis via glycerophosphocholine: 2, 7
- chitin degradation III (Serratia): 2, 16
- urate conversion to allantoin III: 2, 2
- urate conversion to allantoin II: 2, 2
- NADH repair: 2, 2
- erythro-tetrahydrobiopterin biosynthesis II: 2, 2
- threo-tetrahydrobiopterin biosynthesis: 2, 2
- trans-4-hydroxy-L-proline degradation I: 2, 2
- superpathway of glycolysis and the Entner-Doudoroff pathway: 2, 3
- ethanol degradation III: 2, 24
- crotonate fermentation (to acetate and cyclohexane carboxylate): 2, 15
- pyruvate fermentation to butanol I: 2, 15
- glutaryl-CoA degradation: 2, 15
- pyruvate fermentation to hexanol (engineered): 2, 15
- pyruvate fermentation to butanol II (engineered): 2, 15
- ethylmalonyl-CoA pathway: 2, 9
- 2-methylpropene degradation: 2, 15
- (R)- and (S)-3-hydroxybutanoate biosynthesis (engineered): 2, 15
- pyruvate fermentation to butanoate: 2, 15
- methyl tert-butyl ether degradation: 2, 15
- L-ornithine biosynthesis I: 2, 2
- L-cysteine biosynthesis I: 2, 2
- adenine and adenosine salvage V: 2, 11
- L-methionine degradation I (to L-homocysteine): 2, 6
- S-adenosyl-L-methionine cycle II: 2, 6
- adenine and adenosine salvage I: 2, 5
- (aminomethyl)phosphonate degradation: 2, 5
- adenine salvage: 2, 4
- glyphosate degradation III: 2, 5
- sulfate activation for sulfonation: 2, 4
- adenosine deoxyribonucleotides de novo biosynthesis: 2, 24
- L-arginine degradation III (arginine decarboxylase/agmatinase pathway): 2, 3
- putrescine biosynthesis I: 2, 3
- L-alanine degradation II (to D-lactate): 2, 3
- superpathway of fermentation (Chlamydomonas reinhardtii): 2, 10
- trehalose degradation VI (periplasmic): 2, 3
- spermidine biosynthesis III: 2, 3
- L-tryptophan degradation VI (via tryptamine): 2, 6
- psilocybin biosynthesis: 2, 3
- secologanin and strictosidine biosynthesis: 2, 4
- 3-hydroxy-4-methyl-anthranilate biosynthesis I: 2, 5
- L-aspartate degradation II: 2, 4
- choline degradation I: 2, 3
- glycine betaine biosynthesis I (Gram-negative bacteria): 2, 3
- Rapoport-Luebering glycolytic shunt: 2, 2
- vitamin D3 biosynthesis: 2, 8
- mitochondrial L-carnitine shuttle: 2, 7
- superoxide radicals degradation: 2, 5
- CMP phosphorylation: 2, 20
- L-cysteine biosynthesis VI (reverse transsulfuration): 2, 2
- L-cysteine degradation III: 2, 4
- pyrimidine ribonucleosides degradation: 2, 7
- 2'-deoxy-alpha-D-ribose 1-phosphate degradation: 2, 5
- xylitol degradation: 2, 2
- pyrimidine deoxyribonucleotides dephosphorylation: 2, 8
- guanosine deoxyribonucleotides de novo biosynthesis I: 2, 24
- sophorosyloxydocosanoate deacetylation: 2, 1
- enterobactin biosynthesis: 2, 2
- choline biosynthesis I: 2, 7
- methyl phomopsenoate biosynthesis: 2, 5
- sucrose degradation IV (sucrose phosphorylase): 2, 12
- D-sorbitol degradation I: 2, 8
- 4-aminobutanoate degradation I: 2, 3
- nicotine degradation I (pyridine pathway): 2, 3
- tetrahydrofolate salvage from 5,10-methenyltetrahydrofolate: 2, 7
- GDP-D-rhamnose biosynthesis: 2, 2
- GDP-6-deoxy-D-talose biosynthesis: 2, 2
- UDP-alpha-D-glucose biosynthesis I: 2, 6